Cardiolipin Biosynthesis CL(22:6(4Z,7Z,10Z,13Z,16Z,19Z)/18:0/20:3(11Z,14Z,17Z)/20:4(5Z,8Z,11Z,14Z)) (SMP0696312)

Organism: Rattus norvegicus
Category: Metabolite Pathway / Metabolic

Summary
Cardiolipin (CL) is an important component of the inner mitochondrial membrane where it constitutes about 20% of the total lipid composition. It is essential for the optimal function of numerous enzymes that are involved in mitochondrial energy metabolism (Wikipedia). Cardiolipin biosynthesis occurs mainly in the mitochondria, but there also exists an alternative synthesis route for CDP-diacylglycerol that takes place in the endoplasmic reticulum. This second route may supplement this pathway. All membrane-localized enzymes are coloured dark green in the image. First, dihydroxyacetone phosphate (or glycerone phosphate) from glycolysis is used by the cytosolic enzyme glycerol-3-phosphate dehydrogenase [NAD(+)] to synthesize sn-glycerol 3-phosphate. Second, the mitochondrial outer membrane enzyme glycerol-3-phosphate acyltransferase esterifies an acyl-group to the sn-1 position of sn-glycerol 3-phosphate to form 1-acyl-sn-glycerol 3-phosphate (lysophosphatidic acid or LPA). Third, the enzyme 1-acyl-sn-glycerol-3-phosphate acyltransferase converts LPA into phosphatidic acid (PA or 1,2-diacyl-sn-glycerol 3-phosphate) by esterifying an acyl-group to the sn-2 position of the glycerol backbone. PA is then transferred to the inner mitochondrial membrane to continue cardiolipin synthesis. Fourth, magnesium-dependent phosphatidate cytidylyltransferase catalyzes the conversion of PA into CDP-diacylglycerol. Fifth, CDP-diacylglycerol--glycerol-3-phosphate 3-phosphatidyltransferase synthesizes phosphatidylglycerophosphate (PGP). Sixth, phosphatidylglycerophosphatase and protein-tyrosine phosphatase dephosphorylates PGP to form phosphatidylglycerol (PG). Last, cardiolipin synthase catalyzes the synthesis of cardiolipin by transferring a phosphatidyl group from a second CDP-diacylglycerol to PG. It requires a divalent metal cation cofactor.

References
PMID 15057822, PMID 22673903, PMID 15489334, PMID 15632090